Cardiolipin Biosynthesis CL(13:0/i-14:0/15:0/25:0) (SMP0197397, PW199090)

Organism: Homo sapiens
Category: Metabolic

Description
Cardiolipin (CL) is an important component of the inner mitochondrial membrane where it constitutes about 20% of the total lipid composition. It is essential for the optimal function of numerous enzymes that are involved in mitochondrial energy metabolism (Wikipedia). Cardiolipin biosynthesis occurs mainly in the mitochondria, but there also exists an alternative synthesis route for CDP-diacylglycerol that takes place in the endoplasmic reticulum. This second route may supplement this pathway. All membrane-localized enzymes are coloured dark green in the image. First, dihydroxyacetone phosphate (or glycerone phosphate) from glycolysis is used by the cytosolic enzyme glycerol-3-phosphate dehydrogenase [NAD(+)] to synthesize sn-glycerol 3-phosphate. Second, the mitochondrial outer membrane enzyme glycerol-3-phosphate acyltransferase esterifies an acyl-group to the sn-1 position of sn-glycerol 3-phosphate to form 1-acyl-sn-glycerol 3-phosphate (lysophosphatidic acid or LPA). Third, the enzyme 1-acyl-sn-glycerol-3-phosphate acyltransferase converts LPA into phosphatidic acid (PA or 1,2-diacyl-sn-glycerol 3-phosphate) by esterifying an acyl-group to the sn-2 position of the glycerol backbone. PA is then transferred to the inner mitochondrial membrane to continue cardiolipin synthesis. Fourth, magnesium-dependent phosphatidate cytidylyltransferase catalyzes the conversion of PA into CDP-diacylglycerol. Fifth, CDP-diacylglycerol--glycerol-3-phosphate 3-phosphatidyltransferase synthesizes phosphatidylglycerophosphate (PGP). Sixth, phosphatidylglycerophosphatase and protein-tyrosine phosphatase dephosphorylates PGP to form phosphatidylglycerol (PG). Last, cardiolipin synthase catalyzes the synthesis of cardiolipin by transferring a phosphatidyl group from a second CDP-diacylglycerol to PG. It requires a divalent metal cation cofactor.

Proteins
Glycerol-3-phosphate dehydrogenase [NAD(+)], cytoplasmic (GPD1, P21695); 1-Acyl-sn-glycerol-3-phosphate acyltransferase epsilon (AGPAT5, Q9NUQ2); Phosphatidate cytidylyltransferase 2 (CDS2, O95674); CDP-diacylglycerol--glycerol-3-phosphate 3-phosphatidyltransferase, mitochondrial (PGS1, Q32NB8); Phosphatidylglycerophosphatase and protein-tyrosine phosphatase 1 (PTPMT1, Q8WUK0); Cardiolipin synthase (CRLS1, Q9UJA2); Glycerol-3-phosphate acyltransferase

Genes in the diagram
GPAM

Metabolites
CDP-DG(15:0/25:0); Coenzyme A; Cytidine monophosphate; Cytidine triphosphate; Dihydroxyacetone phosphate; Glycerol 3-phosphate; Hydrogen Ion; Isotetradecanoyl-CoA; NAD; NADH; PG(16:0/16:0); Phosphate; Pyrophosphate; Tridecanoyl-CoA; Water

Reactions among these elements
1. Dihydroxyacetone phosphate + NADH => Glycerol 3-phosphate + NAD; catalyst: Glycerol-3-phosphate dehydrogenase [NAD(+)], cytoplasmic (GPD1)

References
PMID 16678169, PMID 21173190, PMID 22409430, PMID 18238778, PMID 24549054, PMID 7772607, PMID 14702039, PMID 17974005